AGORA2 Helicobacter pylori Hp H 44: Pyruvate metabolism
Organism: Helicobacter pylori Hp H 44
9 reactions and 17 genes.
Reactions are grouped by the subsystem they have in other AGORA2 strains.

1. Acetyl-CoA:carbon-dioxide ligase (ADP-forming), EC 6.4.1.2
   Acetyl-CoA + Carboxybiotin-carboxyl-carrier protein -> Holocarboxylase (biotin covalent bound to Lys residue of apoC) + Malonyl-CoA  (cytoplasm)
   Genes: AYS73_RS03000 and AYS73_RS05545

2. acetate kinase, EC 2.7.2.1
   Acetate + ATP <-> Acetyl phosphate + ADP  (cytoplasm)
   Genes: AYS73_RS05305 or WP_000404799.1

3. phosphotransacetylase, EC 2.3.1.8
   Acetyl-CoA + phosphate <-> Acetyl phosphate + CoA  (cytoplasm)
   Genes: WP_001191512.1 or AYS73_RS05310

4. Acyl-CoA hydrolase
   Acyl coenzyme A + H2O <-> R total + CoA + 2 H+  (cytoplasm)
   Genes: AYS73_RS05245

5. (R)-Acetoin racemase
   (R)-Acetoin <-> (S)-Acetoin  (cytoplasm)
   Genes: AYS73_RS07180 or WP_000861410.1

6. (S)-alpha-hydroxyglutarate dehydrogenase
   NAD+ + (S)-2-Hydroxyglutarate <-> 2-Oxoglutarate + H+ + NADH  (cytoplasm)
   Genes: WP_000285050.1

7. alcohol dehydrogenase (glycerol), EC 1.1.1.1
   D-Glyceraldehyde + H+ + NADH <-> Glycerol + NAD+  (cytoplasm)
   Genes: AYS73_RS07235 or AYS73_RS03780

8. Pyruvate-flavodoxin oxidoreductase (EC 1.2.7.-), EC 1.2.7.1
   Acetyl-CoA + CO2 + Reduced ferredoxin <-> CoA + Oxidized ferredoxin + H+ + Pyruvate  (cytoplasm)
   Genes: AYS73_RS05805 or AYS73_RS05820 or AYS73_RS05815 or AYS73_RS05810

9. 2-aceto-2-hydroxybutanoate synthase, EC 2.2.1.6
   2-Oxobutanoate + H+ + Pyruvate -> (S)-2-Aceto-2-hydroxybutanoate + CO2  (cytoplasm)
   Genes: WP_001232625.1